Carbon fixation pathways in prokaryotes - Pantoea ananatis LMG 5342
KEGG pathway plf00720
Organism: Pantoea ananatis LMG 5342 (Prokaryotes > Bacteria > Enterobacteria > Pantoea)
The steps and any description are KEGG's general ones. This genome's genes are matched to them by orthology.
Class: Metabolism > Energy metabolism

[Phosphate acetyltransferase-acetate kinase pathway, acetyl-CoA => acetate (module M00579, complete in this genome)]
(1) Acetyl-CoA <=> Acetyl phosphate. Acetyl-CoA + Orthophosphate <=> CoA + Acetyl phosphate (R00230, EC 2.3.1.8). Catalysed by phosphate acetyltransferase: pta (PANA5342_1411).
(2) Acetyl phosphate <=> Acetate. ATP + Acetate <=> ADP + Acetyl phosphate (R00315, EC 2.7.2.1). Catalysed by acetate kinase: ackA (PANA5342_1412).

[Reductive citrate cycle (Arnon-Buchanan cycle) (module M00173, partly present)]
(1) Acetyl-CoA => Pyruvate. Reaction R01196 or R10866. No gene is listed for this step.
(2) Pyruvate => Phosphoenolpyruvate. ATP + Pyruvate + H2O <=> AMP + Phosphoenolpyruvate + Orthophosphate (R00199, EC 2.7.9.2). Catalysed by pyruvate, water dikinase: ppsA (PANA5342_2504).
(3) Phosphoenolpyruvate => Oxaloacetate. Orthophosphate + Oxaloacetate <=> H2O + Phosphoenolpyruvate + CO2 (R00345, EC 4.1.1.31). Catalysed by phosphoenolpyruvate carboxylase: ppc (PANA5342_0192).
(4) Oxaloacetate => (S)-Malate. (S)-Malate + NAD+ <=> Oxaloacetate + NADH + H+ (R00342, EC 1.1.1.37). Catalysed by malate dehydrogenase: mdh (PANA5342_0497).
(5) (S)-Malate <=> Fumarate. (S)-Malate <=> Fumarate + H2O (R01082, EC 4.2.1.2). Catalysed by fumarate hydratase, class I: fumB (PANA5342_p10278); fumarate hydratase, class II: fumC (PANA5342_2368).
(6) Fumarate <=> Succinate. Quinone + Succinate <=> Hydroquinone + Fumarate (R02164, EC 1.3.5.1). Catalysed by succinate dehydrogenase flavoprotein subunit: sdhA (PANA5342_3116); succinate dehydrogenase iron-sulfur subunit: sdhB (PANA5342_3115); succinate dehydrogenase cytochrome b subunit: sdhC (PANA5342_3118); succinate dehydrogenase membrane anchor subunit: sdhD (PANA5342_3117). Alternatively: Succinate + NAD+ <=> Fumarate + NADH + H+ (R00402, EC 1.3.1.6). Catalysed by fumarate reductase (NADH): PANA5342_p10276.
(7) Succinate => Succinyl-CoA. ATP + Succinate + CoA <=> ADP + Orthophosphate + Succinyl-CoA (R00405, EC 6.2.1.5). Catalysed by succinyl-CoA synthetase alpha subunit: sucD (PANA5342_3111); succinyl-CoA synthetase beta subunit: sucC (PANA5342_3112).
(8) Succinyl-CoA => 2-Oxoglutarate. Reaction R01197. No gene is listed for this step.
(9) 2-Oxoglutarate => Isocitrate. Isocitrate + NADP+ <=> 2-Oxoglutarate + CO2 + NADPH + H+ (R00267, EC 1.1.1.42). Catalysed by isocitrate dehydrogenase: icdA (PANA5342_2705).
(10) Isocitrate => cis-Aconitate. Isocitrate <=> cis-Aconitate + H2O (R01900, EC 4.2.1.3). Catalysed by aconitate hydratase: acnA (PANA5342_2120); aconitate hydratase 2 / 2-methylisocitrate dehydratase: acnB (PANA5342_3562).
(11) cis-Aconitate => Citrate. Citrate <=> cis-Aconitate + H2O (R01325, EC 4.2.1.3). Catalysed by aconitate hydratase: acnA; aconitate hydratase 2 / 2-methylisocitrate dehydratase: acnB.
(12) Citrate => (3S)-Citryl-CoA. Reaction R01322. No gene is listed for this step.
(13) (3S)-Citryl-CoA => Oxaloacetate + Acetyl-CoA. Reaction R00354. No gene is listed for this step.

[Further reactions]
Acetyl-CoA => Malonyl-CoA. ATP + Acetyl-CoA + HCO3- <=> ADP + Orthophosphate + Malonyl-CoA (R00742, EC 6.4.1.2). Catalysed by acetyl-CoA carboxylase, biotin carboxylase subunit: accC (PANA5342_0471); acetyl-CoA carboxylase carboxyl transferase subunit alpha: accA (PANA5342_3499); acetyl-CoA carboxylase carboxyl transferase subunit beta: accD (PANA5342_1386); acetyl-CoA carboxylase biotin carboxyl carrier protein: accB (PANA5342_0472).
10-Formyltetrahydrofolate => 5,10-Methenyltetrahydrofolate. 5,10-Methenyltetrahydrofolate + H2O <=> 10-Formyltetrahydrofolate + H+ (R01655, EC 3.5.4.9). Catalysed by methylenetetrahydrofolate dehydrogenase (NADP+) / methenyltetrahydrofolate cyclohydrolase: folD (PANA5342_3237).
5,10-Methenyltetrahydrofolate => 5,10-Methylenetetrahydrofolate. 5,10-Methylenetetrahydrofolate + NADP+ <=> 5,10-Methenyltetrahydrofolate + NADPH (R01220, EC 1.5.1.5). Catalysed by methylenetetrahydrofolate dehydrogenase (NADP+) / methenyltetrahydrofolate cyclohydrolase: folD.
5,10-Methylenetetrahydrofolate => 5-Methyltetrahydrofolate. 5-Methyltetrahydrofolate + NAD+ <=> 5,10-Methylenetetrahydrofolate + NADH + H+ (R07168, EC 1.5.1.54). Catalysed by methylenetetrahydrofolate reductase (NADH): metF (PANA5342_0190).
Acetate => Acetyl-CoA. ATP + Acetate + CoA <=> AMP + Diphosphate + Acetyl-CoA (R00235, EC 6.2.1.1). Catalysed by acetyl-CoA synthetase: acs (PANA5342_4123).

[Modules complete in this genome]
Phosphate acetyltransferase-acetate kinase pathway, acetyl-CoA => acetate (M00579)
